One subsystem of Model Exported from COBRA Toolbox (emilpaulitz/PCM), a genome-scale metabolic model of an organism or community that the file does not name: 8 reactions and 10 genes.

- alpha-D-Glucose 6-phosphate <-> 2 H+, proton + beta-D-glucose 6-phosphate in the chloroplast. alpha-D-Glucose 6-phosphate ketol-isomerase (EC 5.3.1.9, 5.1.3.15), encoded by ATTul_0_4G31990.
- ThPP, Thiamine pyrophosphate + 2 H+, proton + Xylulose 5-phosphate <-> Glyceraldehyde 3-phosphate + alpha,beta-Dihydroxyethyl-TPP in the chloroplast. D-xylulose-5-phosphate:thiamin diphosphate glycolaldehydetransferase; (EC 2.2.1.1), encoded by ATTul_0_2G44070 or ATTul_0_3G55330.
- 2 H+, proton + Glyceraldehyde 3-phosphate + Sedoheptulose 7-phosphate <-> D-Fructose 6-phosphate + Erythrose 4-phosphate in the chloroplast. sedoheptulose-7-phosphate:D-glyceraldehyde-3-phosphate glyceronetransferase (EC 2.2.1.2), encoded by ATTul_0_5G21110.
- alpha-D-Glucose 6-phosphate <-> D-Fructose 6-phosphate in the chloroplast. alpha-D-Glucose 6-phosphate ketol-isomerase (EC 5.3.1.9), encoded by ATTul_0_4G31990.
- ThPP, Thiamine pyrophosphate + 2 H+, proton + Sedoheptulose 7-phosphate <-> D-Ribose 5-phosphate + alpha,beta-Dihydroxyethyl-TPP in the chloroplast. D-sedoheptulose-7-phosphate:thiamin diphosphate glycolaldehydetransferase (EC 2.2.1.1), encoded by ATTul_0_2G44070 or ATTul_0_3G55330.
- D-Ribose 5-phosphate <-> Ribulose 5-phosphate in the chloroplast. D-ribose-5-phosphate aldose-ketose-isomerase (EC 5.3.1.6), encoded by ATTul_0_3G13890.
- Ribulose 5-phosphate <-> Xylulose 5-phosphate in the chloroplast. D-Ribulose-5-phosphate 3-epimerase (EC 5.1.3.1), encoded by ATTul_0_5G59730.
- NADP+ + beta-D-glucose 6-phosphate -> NADPH + H+, proton + Glucono-delta-lactone-6-phosphate in the chloroplast. beta-D-glucose-6-phosphate:NADP+ 1-oxoreductase (EC 1.1.1.49), encoded by ATTul_0_1G18220 or ATTul_0_1G32550 or ATTul_0_5G20820 or ATTul_0_5G35850.

Genes: ATTul_0_3G13890, ATTul_0_5G59730, ATTul_0_1G18220, ATTul_0_1G32550, ATTul_0_5G20820, ATTul_0_5G35850, ATTul_0_4G31990, ATTul_0_2G44070, ATTul_0_3G55330, ATTul_0_5G21110

Subsystem: Oxidative phosphate pentose cycle